A KEGG organism pathway
Organism: Mycobacterium tuberculosis variant bovis BCG ATCC 35743 (Prokaryotes > Bacteria > Actinomycetota > Mycobacterium)
Genes are placed on KEGG's reference pathway by orthology. The organism may not use every step.
Only part of this genome's gene assignments is listed here.

Reactions:
  1D-myo-Inositol 3-phosphate => myo-Inositol. 1D-myo-Inositol 3-phosphate + H2O <=> myo-Inositol + Orthophosphate (R01187, EC 3.1.3.25). Catalysed by myo-inositol-1(or 4)-monophosphatase: BCGT_1418, BCGT_2533.
  1-Phosphatidyl-D-myo-inositol => Inositol 1-phosphate. 1-Phosphatidyl-D-myo-inositol + H2O <=> Inositol 1-phosphate + 1,2-Diacyl-sn-glycerol (R03332, EC 3.1.4.3). Catalysed by phospholipase C: BCGT_1572.
  Inositol 1-phosphate => myo-Inositol. Inositol 1-phosphate + H2O <=> myo-Inositol + Orthophosphate (R01185, EC 3.1.3.25). Catalysed by myo-inositol-1(or 4)-monophosphatase: BCGT_1418, BCGT_2533.
  3-Oxopropanoate => Acetyl-CoA. 3-Oxopropanoate + CoA + NAD+ <=> Acetyl-CoA + CO2 + NADH + H+ (R00705, EC 1.2.1.18, 1.2.1.27). Catalysed by malonate-semialdehyde dehydrogenase (acetylating) / methylmalonate-semialdehyde dehydrogenase: BCGT_0553.
  3-Oxopropanoate => Acetyl-CoA. 3-Oxopropanoate + CoA + NADP+ <=> Acetyl-CoA + CO2 + NADPH + H+ (R00706, EC 1.2.1.18). Catalysed by malonate-semialdehyde dehydrogenase (acetylating) / methylmalonate-semialdehyde dehydrogenase: BCGT_0553.
  Glycerone phosphate => D-Glyceraldehyde 3-phosphate. D-Glyceraldehyde 3-phosphate <=> Glycerone phosphate (R01015, EC 5.3.1.1). Catalysed by triosephosphate isomerase (TIM): BCGT_1268.
  1D-myo-Inositol 3-phosphate => 1-Phosphatidyl-1D-myo-inositol 3-phosphate. 1D-myo-Inositol 3-phosphate + CDP-diacylglycerol <=> 1-Phosphatidyl-1D-myo-inositol 3-phosphate + CMP (R13328, EC 2.7.8.-). Catalysed by phosphatidylinositol phosphate synthase: BCGT_2458.
  myo-Inositol 4-phosphate => myo-Inositol. myo-Inositol 4-phosphate + H2O <=> myo-Inositol + Orthophosphate (R01186, EC 3.1.3.25). Catalysed by myo-inositol-1(or 4)-monophosphatase: BCGT_1418, BCGT_2533.
  D-Glucose 6-phosphate <=> 1D-myo-Inositol 3-phosphate (R07324, EC 5.5.1.4). Catalysed by myo-inositol-1-phosphate synthase: BCGT_3838.

Other genes on the map:
  BCGT_3172: putative acid phosphatase [K21302; EC 3.1.3.64]

This pathway is Inositol phosphate metabolism - Mycobacterium tuberculosis variant bovis BCG ATCC 35743.
KEGG pathway mbx00562
Class: Metabolism > Carbohydrate metabolism
